One subsystem of 887325.3 (emmamglass/ProbioticsAndWomensHealth), a genome-scale metabolic model of Lachnoanaerobaculum saburreum DSM 3986: 40 reactions and 39 genes.
The model file names no subsystems; reactions are grouped by the subsystem or pathway that their identifiers have in BiGG, VMH, KEGG or MetaCyc, so a group may be only a fragment of its pathway.
Identifiers like bpl:BURPS1106A_1037 are KEGG genes, often of other species, which seem to stand in for this genome's matching genes.

1. CobT, EC 2.4.2.21
   Nicotinate ribonucleotide + Dimethylbenzimidazole <=> Niacin + alpha-Ribazole 5'-phosphate + H+  (cytosol)
   Genes: bpl:BURPS1106A_1037 or lua:D4A81_06255

2. alpha-ribazole 5-phosphate phosphatase, EC 3.1.3.73
   H2O + alpha-Ribazole 5'-phosphate => alpha-Ribazole + Phosphate  (cytosol)
   Genes: thep:DYI95_010310

3. Cobs, EC 2.7.8.26
   alpha-Ribazole + Adenosylcobinamide-GDP <=> H+ + GMP + Calomide  (cytosol)
   Genes: lua:D4A81_06265

4. Atp:Cob(I)Alamin Co-Beta-Adenosyltransferase, EC 2.5.1.17
   Cbl + ATP <=> Calomide + Triphosphate  (cytosol)
   Genes: lua:D4A81_03640

5. ATP:cobinamide Cobeta-adenosyltransferase, EC 2.5.1.17
   Cobinamide + ATP <=> Triphosphate + Adenosyl cobinamide  (cytosol)
   Genes: lua:D4A81_03640

6. ATP:cob(I)yrinic acid-a,c-diamide Cobeta-adenosyltransferase, EC 2.5.1.17
   Cob(I)yrinate diamide + ATP <=> Adenosyl cobyrinate diamide + Triphosphate  (cytosol)
   Genes: lua:D4A81_03640

7. adenosylcobyric acid synthase (glutamine-hydrolysing), EC 6.3.5.10
   4 H2O + 4 ATP + 4 L-Glutamine + Adenosyl cobyrinate diamide <=> Adenosylcobyric acid + 4 ADP + 4 Phosphate + 4 L-Glutamate + 4 H+  (cytosol)
   Genes: lua:D4A81_06285

8. Cobyrinate:L-Glutamine Amido-Ligase (Adp-Forming), EC 6.3.5.11
   Cobyrinate + 2 H2O + 2 ATP + 2 L-Glutamine <=> 2 ADP + 2 Phosphate + 2 L-Glutamate + 2 H+ + Cob(II)yrinate diamide  (cytosol)
   Genes: lua:D4A81_06250

9. rxn06887, EC 6.3.5.9
   Hydrogenobyrinate + 2 H2O + 2 ATP + 2 L-Glutamine <=> 2 ADP + 2 Phosphate + 2 L-Glutamate + 2 H+ + Hydrogenobyrinate diamide  (cytosol)
   Genes: lua:D4A81_06250

10. Hydrogenobyrinic-Acid-A,C-Diamide:Cobalt Cobalt-Ligase (Adp-Forming), EC 6.6.1.2
   Co2+ + Hydrogenobyrinate diamide + H2O + ATP <=> Cob(II)yrinate diamide + ADP + Phosphate + 5 H+  (cytosol)
   Genes: sfa:Sfla_3028

11. Adenosylcobinamide-Phosphate Synthase, EC 6.3.1.10
   ATP + (R)-1-Aminopropan-2-yl phosphate + Adenosylcobyric acid <=> ADP + Phosphate + H+ + Adenosyl cobinamide phosphate  (cytosol)
   Genes: lua:D4A81_06270

12. rxn04413, EC 2.7.1.156
   Adenosyl cobinamide + GTP <=> Adenosyl cobinamide phosphate + GDP + H+  (cytosol)
   Genes: lua:D4A81_06260

13. Adenosyl cobinamide phosphate guanyltransferase, EC 2.7.7.62
   GTP + Adenosyl cobinamide phosphate <=> Adenosylcobinamide-GDP + PPi  (cytosol)
   Genes: lua:D4A81_06260

14. Adenosyl cobinamide kinase, EC 2.7.1.156
   Adenosyl cobinamide + ATP <=> Adenosyl cobinamide phosphate + ADP + H+  (cytosol)
   Genes: lua:D4A81_06260

15. adenosylcobyric acid:(R)-1-aminopropan-2-ol ligase (ADP-forming), EC 6.3.1.10
   1-Aminopropan-2-ol + ATP + Adenosylcobyric acid <=> ADP + Phosphate + H+ + Adenosyl cobinamide  (cytosol)
   Genes: lua:D4A81_06270

16. S-Adenosyl-L-Methionine:1-Precorrin-6Y C5,15-Methyltransferase (C-12-Decarboxylating), EC 2.1.1.132
   Precorrin 6B + 2 S-Adenosyl-L-methionine <=> Precorrin 8 + 2 S-Adenosyl-homocysteine + CO2 + 2 H+  (cytosol)
   Genes: lua:D4A81_06225

17. S-Adenosyl-L-Methionine:Cobalt-Precorrin-5B (C1)-Methyltransferase, EC 2.1.1.195
   Cobalt-precorrin 5B + S-Adenosyl-L-methionine <=> Cobalt-precorrin 6 + S-Adenosyl-homocysteine + H+  (cytosol)
   Genes: pth:PTH_0951 or fpa:FPR_29210 or fpr:FP2_02770 or lua:D4A81_06205 or fpra:CG447_11805

18. S-Adenosyl-L-methionine:precorrin-3B C17-methyltransferase, EC 2.1.1.131
   Precorrin 3B + S-Adenosyl-L-methionine <=> Precorrin 4 + S-Adenosyl-homocysteine + 2 H+  (cytosol)
   Genes: fpei:C4N17_05975 or lua:D4A81_06215

19. precorrin-3B C17-methyltransferase, EC 2.1.1.131
   Cobalt-precorrin 3 + S-Adenosyl-L-methionine <=> Cobalt-precorrin 4 + S-Adenosyl-homocysteine + H+  (cytosol)
   Genes: fpei:C4N17_05975 or lua:D4A81_06215

20. S-adenosyl-L-methionine:precorrin-4 C11 methyltransferase, EC 2.1.1.133
   S-Adenosyl-L-methionine + Precorrin 4 <=> Precorrin 5 + S-Adenosyl-homocysteine + H+  (cytosol)
   Genes: lua:D4A81_06275

21. Precorrin-4 C11-Methyltransferase, EC 2.1.1.133
   S-Adenosyl-L-methionine + Cobalt-precorrin 4 <=> S-Adenosyl-homocysteine + Cobalt-precorrin 5  (cytosol)
   Genes: lua:D4A81_06275

22. S-Adenosyl-L-methionine:precorrin-4 C20-methyltransferase, EC 2.1.1.130
   S-Adenosyl-L-methionine + Precorrin 2 <=> Precorrin 3A + S-Adenosyl-homocysteine + H+  (cytosol)
   Genes: lua:D4A81_06210

23. S-adenosyl-L-methionine:cobalt-factor-II C20-methyltransferase, EC 2.1.1.151
   S-Adenosyl-L-methionine + Cobalt-precorrin 2 <=> Cobalt-factor III + S-Adenosyl-homocysteine + H+  (cytosol)
   Genes: lua:D4A81_06210

24. Uroporphyrinogen Methyltransferase, EC 2.1.1.107
   2 S-Adenosyl-L-methionine + UroporphyrinogenIII <=> 2 S-Adenosyl-homocysteine + H+ + Precorrin 2  (cytosol)
   Genes: lua:D4A81_01055

25. S-Adenosyl-L-methionine:uroporphyrin-III C-methyltransferase, EC 1.3.1.76
   Precorrin 2 + NAD <=> NADH + 2 H+ + Sirohydrochlorin  (cytosol)
   Genes: lua:D4A81_01035

26. Sirohydrochlorin Ferrochelatase, EC 4.99.1.4
   Sirohydrochlorin + Fe2+ <=> Siroheme + 2 H+  (cytosol)
   Genes: lua:D4A81_01035

27. Anaerobic Cobalt Chelatase, EC 4.99.1.3
   Co2+ + Sirohydrochlorin <=> Cobalt-precorrin 2 + 2 H+  (cytosol)
   Genes: kal:KALB_1452 or lua:D4A81_01045

28. Cobalt-Precorrin5A Hydrolase, EC 3.7.1.12
   Cobalt-precorrin 5 + H2O <=> H+ + Acetaldehyde + Cobalt-precorrin 5B  (cytosol)
   Genes: lua:D4A81_08105

29. precorrin-6A reductase, EC 1.3.1.54
   NADPH + 2 H+ + Cobalt-precorrin 6 <=> Cobalt-precorrin 6B + NADP  (cytosol)
   Genes: lua:D4A81_06220

30. Precorrin 8X 11,12-methylmutase, EC 5.4.1.2, 5.4.99.61
   3 H+ + Precorrin 8 <=> Hydrogenobyrinate  (cytosol)
   Genes: lua:D4A81_06290

31. Magnesium-protoporphyrin IX chelatase, EC 6.6.1.1
   Mg + Protoporphyrin + H2O + ATP <=> Mg-protoporphyrin IX + ADP + Phosphate + 3 H+  (cytosol)
   Genes: ssg:Selsp_1208 or paut:Pdca_14000 or eme:CEM_297

32. L-threonine-O-3-phosphate carboxy-lyase, EC 4.1.1.81
   L-Threonine phosphate + H+ => (R)-1-Aminopropan-2-yl phosphate + CO2  (cytosol)
   Genes: rob:CK5_24050

33. precorrin-6Y:NADP+ oxidoreductase, EC 1.3.1.54
   NADP + Precorrin 6B <=> Precorrin 6A + NADPH + H+  (cytosol)
   Genes: lua:D4A81_06220

34. precorrin-8X methylmutase, EC 5.4.1.2, 5.4.99.60
   Cobalt-precorrin 8 <=> H+ + Cobyrinate  (cytosol)
   Genes: lua:D4A81_06290

35. Coproporphyrinogen-Iii:S-Adenosyl-L-Methionine Oxidoreductase(Decarboxylating), EC 1.3.98.3, 1.3.99.22
   CoproporphyrinogenIII + 2 S-Adenosyl-L-methionine <=> ProtoporphyrinogenIX + 2 5'-Deoxyadenosine + 2 CO2 + 2 L-Methionine  (cytosol)
   Genes: rus:RBI_I01273 or faa:HMPREF0389_01384 or lua:D4A81_01265 or fnf:BSQ88_07340

36. (S)-4-Amino-5-oxopentanoate 4,5-aminomutase, EC 5.4.3.8
   L-Glutamate1-semialdehyde <=> 5-Aminolevulinate  (cytosol)
   Genes: lua:D4A81_01060

37. 5-Aminolevulinate hydro-lyase(adding 5-aminolevulinate and, EC 4.2.1.24
   2 5-Aminolevulinate => Porphobilinogen + 2 H2O + H+  (cytosol)
   Genes: lua:D4A81_01040

38. (4-[2-carboxyethyl]-3-[carboxymethyl]pyrrol-2-yl)methyltransferase (hydrolysing), EC 2.5.1.61, 4.3.1.8
   H2O + 4 Porphobilinogen => Hydroxymethylbilane + 4 NH3  (cytosol)
   Genes: lua:D4A81_01050

39. Hydroxymethylbilane hydro-lyase(cyclizing), EC 4.2.1.75
   Hydroxymethylbilane <=> UroporphyrinogenIII + H2O  (cytosol)
   Genes: lua:D4A81_01055

40. Atp-Dependent Ferredoxin:Protochlorophyllide-A 7,8-Oxidoreductase, EC 1.18.-.-, 1.3.7.7
   Protochlorophyllide + H2O + ATP + H+ <=> Chlorophyllide + ADP + Phosphate  (cytosol)
   Genes: rca:Rcas_1538

Genes: bpl:BURPS1106A_1037, lua:D4A81_06255, lua:D4A81_06225, ssg:Selsp_1208, paut:Pdca_14000, eme:CEM_297, rob:CK5_24050, lua:D4A81_01040, lua:D4A81_01035, sfa:Sfla_3028, pth:PTH_0951, fpa:FPR_29210, fpr:FP2_02770, lua:D4A81_06205, fpra:CG447_11805, lua:D4A81_06220, kal:KALB_1452, lua:D4A81_01045, lua:D4A81_06250, lua:D4A81_06260, lua:D4A81_06290, lua:D4A81_08105, fpei:C4N17_05975, lua:D4A81_06215, lua:D4A81_06275, rus:RBI_I01273, faa:HMPREF0389_01384, lua:D4A81_01265, fnf:BSQ88_07340, lua:D4A81_03640, lua:D4A81_06285, lua:D4A81_01050, lua:D4A81_06210, lua:D4A81_01060, thep:DYI95_010310, lua:D4A81_06270, lua:D4A81_01055, rca:Rcas_1538, lua:D4A81_06265

Subsystem: Porphyrin and chlorophyll metabolism